# Sulfur cycle - Kosakonia cowanii
KEGG pathway kco01320
Organism: Kosakonia cowanii (Prokaryotes > Bacteria > Enterobacteria > Kosakonia)
Derived from the reference map by orthology, which does not show that the pathway is active here.
Class: Pathway map

Sulfur is one of the six most common chemical elements CHNOPS that constitute living organisms. This map shows a biogeochemical cycle of sulfur compounds and how different microorganisms are responsible for chemical transformations under different environments including atmospheric, hydrospheric and lithospheric environments. Details of chemical reactions and responsible enzymes are shown in map00920 for Sulfur metabolism. Here chemical transformations are represented by KEGG modules, including sulfur reduction from elemental sulfur to hydrogen sulfide by sulfur-reducing bacteria and archaea, sulfide oxidation from hydrogen sulfide to elemental sulfur by sulfur-oxidizing phototrophs, sulfur oxidataion from thiosulfate to sulfate by sulfur-oxidizing chemotrophs, dissimilatory sulfate reduction by sulfate-reducing bacteria and archaea, and assimilatory sulfate reduction by both prokaryotes and eukaryotes excluding animals.

Assimilatory sulfate reduction, sulfate => H2S (module M00176, complete in this genome):
1. Sulfate => Adenylyl sulfate. ATP + Sulfate <=> Diphosphate + Adenylyl sulfate (R00529, EC 2.7.7.4). Catalysed by sulfate adenylyltransferase subunit 1: BWI95_05550; sulfate adenylyltransferase subunit 2: BWI95_05555.
2. Adenylyl sulfate => 3'-Phosphoadenylyl sulfate. ATP + Adenylyl sulfate <=> ADP + 3'-Phosphoadenylyl sulfate (R00509, EC 2.7.1.25). Catalysed by adenylylsulfate kinase: BWI95_05545.
3. 3'-Phosphoadenylyl sulfate => Sulfite. Thioredoxin + 3'-Phosphoadenylyl sulfate <=> Thioredoxin disulfide + Sulfite + Adenosine 3',5'-bisphosphate (R02021, EC 1.8.4.8). Catalysed by phosphoadenosine phosphosulfate reductase: BWI95_10245.
4. Sulfite => Hydrogen sulfide. Hydrogen sulfide + 3 NADP+ + 3 H2O <=> Sulfite + 3 NADPH + 3 H+ (R00858, EC 1.8.1.2). Catalysed by sulfite reductase (NADPH) flavoprotein alpha-component: BWI95_10235; sulfite reductase (NADPH) hemoprotein beta-component: BWI95_10240.

Modules complete in this genome:
Cysteine biosynthesis, serine => cysteine (M00021)
Assimilatory sulfate reduction, sulfate => H2S (M00176)
